Heme synthesis in Enterococcus faecalis B2202
Subsystem of AGORA2 Enterococcus faecalis B2202, a genome-scale metabolic model of Enterococcus faecalis B2202, version 2.01. It holds 7 reactions and 2 genes.

- Fe2+ + Protoporphyrin → 2 H+ + Protoheme in the cytosol. Ferrochelatase, Cytosol, encoded by SOA_RS14435. MetaNetX MNXR70157.
- L-Glutamate 1-semialdehyde ⇌ 5-Amino-4-oxopentanoate in the cytosol. glutamate-1-semialdehyde aminotransferase (EC 5.4.3.8), no gene assigned. MetaNetX MNXR2422.
- 2 5-Amino-4-oxopentanoate → 2 H2O + H+ + Porphobilinogen in the cytosol. Porphobilinogen Synthase (EC 4.2.1.24), no gene assigned. Rhea 24067; KEGG R00036; MetaNetX MNXR103095.
- H2O + 4 Porphobilinogen → Hydroxymethylbilane + 4 Ammonium in the cytosol. Hydroxymethylbilane Synthase (EC 2.5.1.61, 4.3.1.8), no gene assigned. Rhea 13188; KEGG R00084; MetaNetX MNXR100658.
- Hydroxymethylbilane → H2O + Uroporphyrinogen III in the cytosol. Uroporphyrinogen-Iii Synthase (EC 4.2.1.75), no gene assigned. KEGG R03165; MetaNetX MNXR105139.
- 4 H+ + Uroporphyrinogen III → 4 CO2 + Coproporphyrinogen III in the cytosol. Uroporphyrinogen Decarboxylase (Uroporphyrinogen Iii) (EC 4.1.1.37), no gene assigned. KEGG R03197; MetaNetX MNXR105140.
- Coproporphyrinogen III + 2 H+ + O2 → 2 CO2 + 2 H2O + Protoporphyrinogen IX in the cytosol. Coproporphyrinogen Oxidase (O2 Required) (EC 1.3.3.3), encoded by SOA_RS11175. Rhea 18260; KEGG R03220; MetaNetX MNXR96880.